AGORA2 Streptococcus pneumoniae SPNA45: Glycolysis/gluconeogenesis
Organism: Streptococcus pneumoniae SPNA45
30 reactions and 26 genes.

- H2O + Salicin 6-phosphate -> 2-(Hydroxymethyl)phenol + D-Glucose 6-phosphate in the cytosol. 6-phospho-beta-glucosidase (EC 3.2.1.86), encoded by SPNA45_RS09675.
- D-Glucose 6-phosphate <-> beta-D-glucose 6-phosphate in the cytosol. alpha-D-Glucose 6-phosphate ketol-isomerase (EC 5.3.1.9), encoded by SPNA45_RS00760.
- beta-D-glucose 6-phosphate <-> D-Fructose 6-phosphate in the cytosol. beta-D-Glucose 6-phosphate ketol-isomerase (EC 5.3.1.9), encoded by SPNA45_RS00760.
- ATP + D-Fructose 6-phosphate -> ADP + D-Fructose 1,6-bisphosphate + H+ in the cytosol. Phosphofructokinase (EC 2.7.1.11), encoded by 869309.3.2203_22.peg.
- D-Fructose 1,6-bisphosphate <-> Dihydroxyacetone phosphate + Glyceraldehyde 3-phosphate in the cytosol. Fructose-Bisphosphate Aldolase (EC 4.1.2.13), encoded by 869309.3.1900_5.peg.
- Dihydroxyacetone phosphate <-> Glyceraldehyde 3-phosphate in the cytosol. Triose-Phosphate Isomerase (EC 5.3.1.1), encoded by 869309.3.531_45.peg.
- Glyceraldehyde 3-phosphate + H2O + NADP+ -> 3-Phospho-D-glycerate + 2 H+ + NADPH in the cytosol. glyceraldehyde-3-phosphate dehydrogenase (NADP+) irreversible, encoded by SPNA45_RS07920.
- 3-Phospho-D-glycerate + ATP <-> 3-Phospho-D-glyceroyl phosphate + ADP in the cytosol. Phosphoglycerate Kinase (EC 2.7.2.3), encoded by 869309.3.1817_30.peg.
- Glyceraldehyde 3-phosphate + NAD+ + phosphate <-> 3-Phospho-D-glyceroyl phosphate + H+ + NADH in the cytosol. Glyceraldehyde-3-Phosphate Dehydrogenase (EC 1.2.1.12, 1.2.1.59), no gene assigned.
- Glyceraldehyde 3-phosphate + NADP+ + phosphate <-> 3-Phospho-D-glyceroyl phosphate + H+ + NADPH in the cytosol. D-Glyceraldehyde-3-phosphate:NADP+ oxidoreductase(phosphorylating) (EC 1.2.1.13, 1.2.1.59), encoded by 869309.3.107_12.peg.
- D-Glycerate 2-phosphate <-> 3-Phospho-D-glycerate in the cytosol. Phosphoglycerate Mutase (EC 5.4.2.1, 5.4.2.11, 5.4.2.12), encoded by 869309.3.604_33.peg.
- D-Glucose 6-phosphate <-> D-Fructose 6-phosphate in the cytosol. Glucose-6-Phosphate Isomerase (EC 5.3.1.9), encoded by 869309.3.1090_27.peg.
- D-Glucose 1-phosphate <-> D-Glucose 6-phosphate in the cytosol. Phosphoglucomutase (EC 5.4.2.2, 5.4.2.5, 5.4.2.8), encoded by SPNA45_RS04135.
- H2O + Salicin 6-phosphate -> 2-(Hydroxymethyl)phenol + beta-D-glucose 6-phosphate in the cytosol. Salicin 6 phosphate glucohydrolase (EC 3.2.1.86), encoded by SPNA45_RS09675.
- Arbutin 6-phosphate + H2O -> D-Glucose 6-phosphate + Hydroquinone in the cytosol. Arbutin 6-phosphate glucohydrolase (EC 3.2.1.86), encoded by SPNA45_RS09675.
- Arbutin 6-phosphate + H2O -> beta-D-glucose 6-phosphate + Hydroquinone in the cytosol. Arbutin 6-phosphate glucohydrolase (EC 3.2.1.86), encoded by SPNA45_RS09675.
- Acetate + ATP + CoA -> Acetyl-CoA + AMP + Diphosphate in the cytosol. Acetyl Coenzyme A Synthetase (EC 6.2.1.1), no gene assigned.
- S-Acetyldihydrolipoamide + CoA <-> Acetyl-CoA + dihydrolipoamide in the cytosol. pyruvate dehydrogenase (dihydrolipoamide) reversible (EC 2.3.1.12), encoded by SPNA45_RS08030.
- dihydrolipoamide + NAD+ -> H+ + lipoamide + NADH in the cytosol. pyruvate dehydrogenase (dihydrolipoamide dehydrogenase) (EC 1.8.1.4), encoded by SPNA45_RS08025 or SPNA45_RS03675.
- Ethanol + NAD+ <-> Acetaldehyde + H+ + NADH in the cytosol. alcohol dehydrogenase (ethanol) (EC 1.1.1.1, 1.1.1.71), encoded by SPNA45_RS01140 or SPNA45_RS09785.
- 6-Phospho-beta-D-glucosyl-(1,4)-D-glucose + H2O -> D-Glucose 6-phosphate + D-glucose in the cytosol. 6-phospho-beta-glucosidase (EC 3.2.1.86), encoded by SPNA45_RS09675.
- beta D-glucose <-> D-glucose in the cytosol. aldose 1-epimerase (glucose), reversible (EC 5.1.3.3), encoded by SPNA45_RS10920.
- ATP + D-glucose -> ADP + D-Glucose 6-phosphate + H+ in the cytosol. Hexokinase (D-Glucose:ATP) (EC 2.7.1.1, 2.7.1.2), encoded by SPNA45_RS05665.
- D-Glycerate 2-phosphate <-> H2O + Phosphoenolpyruvate in the cytosol. Enolase (EC 4.2.1.11), encoded by 869309.3.116_3.peg.
- ADP + H+ + Phosphoenolpyruvate -> ATP + Pyruvate in the cytosol. Pyruvate Kinase (EC 2.7.1.40), encoded by 869309.3.2204_36.peg.
- L-lactate + NAD+ <-> H+ + NADH + Pyruvate in the cytosol. L-Lactate Dehydrogenase (EC 1.1.1.27), encoded by SPNA45_RS05445.
- ATP + D-Fructose 1-phosphate -> ADP + D-Fructose 1,6-bisphosphate + H+ in the cytosol. fructose-1-phosphate kinase (EC 2.7.1.56), encoded by SPNA45_RS08150 and SPNA45_RS06675.
- ATP + D-Glucose 1-phosphate + H+ -> ADP alpha-D-glucoside(2-) + Diphosphate in the cytosol. glucose-1-phosphate adenylyltransferase (EC 2.7.7.27), encoded by SPNA45_RS07930 and SPNA45_RS07935.
- ATP + beta D-glucose -> ADP + beta-D-glucose 6-phosphate + H+ in the cytosol. ATPD-glucose 6-phosphotransferase (EC 2.7.1.1), encoded by SPNA45_RS05665.
- ATP + D-Tagatose 6-phosphate -> ADP + H+ + D-Tagatose 1,6-biphosphate in the cytosol. Phosphofructokinase (EC 2.7.1.11), encoded by (SPNA45_RS08150 and SPNA45_RS06675) or SPNA45_RS06770.

Genes: SPNA45_RS09675, SPNA45_RS01140, SPNA45_RS09785, SPNA45_RS07920, 869309.3.116_3.peg, 869309.3.1900_5.peg, SPNA45_RS08150, SPNA45_RS06675, SPNA45_RS00760, SPNA45_RS10920, 869309.3.107_12.peg, SPNA45_RS07930, SPNA45_RS07935, SPNA45_RS05665, SPNA45_RS05445, SPNA45_RS08030, SPNA45_RS08025, SPNA45_RS03675, 869309.3.2203_22.peg, SPNA45_RS06770, 869309.3.1090_27.peg, 869309.3.1817_30.peg, 869309.3.604_33.peg, SPNA45_RS04135, 869309.3.2204_36.peg, 869309.3.531_45.peg